One subsystem of AGORA2 Kluyvera cryocrescens L2, a genome-scale metabolic model of Kluyvera cryocrescens L2, version 2.01: 5 reactions and 2 genes.
Reactions are grouped by the subsystem they have in other AGORA2 strains.

reaction | equation | compartment | EC | gene rule | PMID
a-galactosidase (stachyose) | Water + Stachyose ⇌ D-Galactose + Raffinose | cytoplasm | 3.2.1.22 | KP80_RS15075 | -
Raffinose galactohydrolase | Water + Raffinose → D-Galactose + Sucrose | cytoplasm | 3.2.1.22 | KP80_RS15075 | -
sucrose hydrolyzing enzyme | Water + Sucrose → D-Fructose + D-glucose | cytoplasm | 3.2.1.26 | - | -
raffinose hydrolyzing enzyme | Water + Raffinose → D-Fructose + Melibiose | cytoplasm | 3.2.1.26 | KP80_RS13795 | -
a-galactosidase (melibiose) | Water + Melibiose → D-Galactose + D-glucose | cytoplasm | 3.2.1.22 | KP80_RS15075 | -

Genes: KP80_RS15075, KP80_RS13795

Subsystem: Plant polysaccharide degradation